Pathway: Microbial metabolism in diverse environments - Candidatus Annandia adelgestsuga
KEGG pathway aade01120
Organism: Candidatus Annandia adelgestsuga (Prokaryotes > Bacteria > Enterobacteria > Annandia)
The steps and any description are KEGG's general ones. This genome's genes are matched to them by orthology.
Only part of this genome's gene assignments is listed here.
Class: Pathway map

## Pentose phosphate pathway (Pentose phosphate cycle) (module M00004, partly present)
1. beta-D-Glucose 6-phosphate <=> D-Glucono-1,5-lactone 6-phosphate. beta-D-Glucose 6-phosphate + NADP+ <=> D-Glucono-1,5-lactone 6-phosphate + NADPH + H+ (R02736, EC 1.1.1.363, 1.1.1.49). Catalysed by glucose-6-phosphate 1-dehydrogenase: zwf (C3B56_00311). Alternatively: beta-D-Glucose 6-phosphate + NAD+ <=> D-Glucono-1,5-lactone 6-phosphate + NADH + H+ (R10907, EC 1.1.1.363). Catalysed by glucose-6-phosphate 1-dehydrogenase: zwf.
2. D-Glucono-1,5-lactone 6-phosphate <=> 6-Phospho-D-gluconate. Reaction R02035.
3. 6-Phospho-D-gluconate <=> D-Ribulose 5-phosphate. 6-Phospho-D-gluconate + NADP+ <=> D-Ribulose 5-phosphate + CO2 + NADPH + H+ (R01528, EC 1.1.1.44). Catalysed by 6-phosphogluconate dehydrogenase: gnd (C3B56_00005). Alternatively: 6-Phospho-D-gluconate + NAD+ <=> D-Ribulose 5-phosphate + CO2 + NADH + H+ (R10221, EC 1.1.1.343). Catalysed by 6-phosphogluconate dehydrogenase: gnd.
4. D-Ribulose 5-phosphate <=> D-Xylulose 5-phosphate (R01529, EC 5.1.3.1). Catalysed by ribulose-phosphate 3-epimerase: rpe (C3B56_00177).
5. From the product of step 3: D-Ribulose 5-phosphate <=> D-Ribose 5-phosphate. D-Ribose 5-phosphate <=> D-Ribulose 5-phosphate (R01056, EC 5.3.1.6). Catalysed by ribose 5-phosphate isomerase A: rpiA (C3B56_00162).
6. D-Ribose 5-phosphate + D-Xylulose 5-phosphate <=> Sedoheptulose 7-phosphate + D-Glyceraldehyde 3-phosphate. Sedoheptulose 7-phosphate + D-Glyceraldehyde 3-phosphate <=> D-Ribose 5-phosphate + D-Xylulose 5-phosphate (R01641, EC 2.2.1.1). Catalysed by transketolase: tktA (C3B56_00160).
7. Sedoheptulose 7-phosphate + D-Glyceraldehyde 3-phosphate <=> D-Erythrose 4-phosphate + D-Fructose 6-phosphate. Reaction R08575.
8. D-Erythrose 4-phosphate + D-Xylulose 5-phosphate <=> D-Fructose 6-phosphate + D-Glyceraldehyde 3-phosphate. D-Fructose 6-phosphate + D-Glyceraldehyde 3-phosphate <=> D-Erythrose 4-phosphate + D-Xylulose 5-phosphate (R01067, EC 2.2.1.1). Catalysed by transketolase: tktA.
9. D-Fructose 6-phosphate <=> alpha-D-Glucose 6-phosphate. Reaction R13199.
10. alpha-D-Glucose 6-phosphate <=> beta-D-Glucose 6-phosphate. Reaction R02739.

## Reductive pentose phosphate cycle (Calvin cycle) (module M00165, partly present)
1. CO2 + D-Ribulose 1,5-bisphosphate <=> 3-Phospho-D-glycerate. Reaction R00024.
2. 3-Phospho-D-glycerate <=> 3-Phospho-D-glyceroyl phosphate. ATP + 3-Phospho-D-glycerate <=> ADP + 3-Phospho-D-glyceroyl phosphate (R01512, EC 2.7.2.3). Catalysed by phosphoglycerate kinase: pgk (C3B56_00161).
3. 3-Phospho-D-glyceroyl phosphate <=> D-Glyceraldehyde 3-phosphate. D-Glyceraldehyde 3-phosphate + Orthophosphate + NAD+ <=> 3-Phospho-D-glyceroyl phosphate + NADH + H+ (R01061, EC 1.2.1.12). Catalysed by glyceraldehyde 3-phosphate dehydrogenase (phosphorylating): gapA (C3B56_00054).
4. D-Glyceraldehyde 3-phosphate <=> Glycerone phosphate (R01015, EC 5.3.1.1). Catalysed by triosephosphate isomerase (TIM): tpiA (C3B56_00343).
5. D-Glyceraldehyde 3-phosphate + Glycerone phosphate <=> D-Fructose 1,6-bisphosphate. Reaction R01068.
6. D-Fructose 1,6-bisphosphate <=> D-Fructose 6-phosphate. Reaction R00762.
7. D-Fructose 6-phosphate + D-Glyceraldehyde 3-phosphate <=> D-Erythrose 4-phosphate + D-Xylulose 5-phosphate. Reaction R01067 (tktA), as in step 8 of module M00004.
8. D-Erythrose 4-phosphate + Glycerone phosphate <=> Sedoheptulose 1,7-bisphosphate. Reaction R01829.
9. From the product of step 7: D-Erythrose 4-phosphate + D-Fructose 6-phosphate <=> Sedoheptulose 7-phosphate + D-Glyceraldehyde 3-phosphate. Reaction R08575.
10. From the product of step 8: Sedoheptulose 1,7-bisphosphate <=> Sedoheptulose 7-phosphate. Reaction R01845.
11. Sedoheptulose 7-phosphate + D-Glyceraldehyde 3-phosphate <=> D-Ribose 5-phosphate + D-Xylulose 5-phosphate. Reaction R01641 (tktA), as in step 6 of module M00004.
12. D-Ribose 5-phosphate <=> D-Ribulose 5-phosphate. Reaction R01056 (rpiA), as in step 5 of module M00004.
13. From the product of step 11: D-Xylulose 5-phosphate <=> D-Ribulose 5-phosphate. Reaction R01529 (rpe), as in step 4 of module M00004.
14. D-Ribulose 5-phosphate <=> D-Ribulose 1,5-bisphosphate. Reaction R01523.

## Further reactions
Succinate <=> Succinyl-CoA. ATP + Succinate + CoA <=> ADP + Orthophosphate + Succinyl-CoA (R00405, EC 6.2.1.5). Catalysed by succinyl-CoA synthetase alpha subunit: sucD (C3B56_00008); succinyl-CoA synthetase beta subunit: sucC (C3B56_00007).
Glycine <=> L-Serine. 5,10-Methylenetetrahydrofolate + Glycine + H2O <=> Tetrahydrofolate + L-Serine (R00945, EC 2.1.2.1). Catalysed by glycine hydroxymethyltransferase: glyA (C3B56_00246).
2-Phospho-D-glycerate <=> Phosphoenolpyruvate. 2-Phospho-D-glycerate <=> Phosphoenolpyruvate + H2O (R00658, EC 4.2.1.11). Catalysed by enolase 1/2/3: eno (C3B56_00012).
Acetate <=> Acetyl phosphate. ATP + Acetate <=> ADP + Acetyl phosphate (R00315, EC 2.7.2.1). Catalysed by acetate kinase: ackA (C3B56_00220).
10-Formyltetrahydrofolate <=> 5,10-Methenyltetrahydrofolate. 5,10-Methenyltetrahydrofolate + H2O <=> 10-Formyltetrahydrofolate + H+ (R01655, EC 3.5.4.9). Catalysed by methylenetetrahydrofolate dehydrogenase (NADP+) / methenyltetrahydrofolate cyclohydrolase: folD (C3B56_00259).
5,10-Methenyltetrahydrofolate <=> 5,10-Methylenetetrahydrofolate. 5,10-Methylenetetrahydrofolate + NADP+ <=> 5,10-Methenyltetrahydrofolate + NADPH (R01220, EC 1.5.1.5). Catalysed by methylenetetrahydrofolate dehydrogenase (NADP+) / methenyltetrahydrofolate cyclohydrolase: folD.
L-Aspartate <=> 4-Phospho-L-aspartate. ATP + L-Aspartate <=> ADP + 4-Phospho-L-aspartate (R00480, EC 2.7.2.4). Catalysed by bifunctional aspartokinase / homoserine dehydrogenase 1: thrA (C3B56_00149).
4-Phospho-L-aspartate <=> L-Aspartate 4-semialdehyde. L-Aspartate 4-semialdehyde + Orthophosphate + NADP+ <=> 4-Phospho-L-aspartate + NADPH + H+ (R02291, EC 1.2.1.11). Catalysed by aspartate-semialdehyde dehydrogenase: asd (C3B56_00174).
D-Fructose 6-phosphate <=> D-Fructose 1,6-bisphosphate. ATP + D-Fructose 6-phosphate <=> ADP + D-Fructose 1,6-bisphosphate (R00756, EC 2.7.1.11). Catalysed by 6-phosphofructokinase 1: pfkA (C3B56_00344).
Pyruvate <=> Phosphoenolpyruvate. ATP + Pyruvate <=> ADP + Phosphoenolpyruvate (R00200, EC 2.7.1.40). Catalysed by pyruvate kinase: pykF (C3B56_00287).
Pyruvate <=> Acetyl-CoA. Pyruvate + CoA + NAD+ <=> Acetyl-CoA + CO2 + NADH + H+ (R00209, EC 1.2.1.104). Catalysed by pyruvate dehydrogenase E1 component: aceE (C3B56_00051); dihydrolipoyl dehydrogenase: lpdA (C3B56_00053).
2-Oxoglutarate <=> Succinyl-CoA. 2-Oxoglutarate + CoA + NAD+ <=> Succinyl-CoA + CO2 + NADH + H+ (R08549, EC 1.2.1.105). Catalysed by dihydrolipoyl dehydrogenase: lpdA.
L-Glutamate <=> L-Glutamyl-tRNA(Glu). tRNA(Glu) + L-Glutamate + ATP <=> L-Glutamyl-tRNA(Glu) + Diphosphate + AMP (R05578, EC 6.1.1.17). Catalysed by glutamyl-tRNA synthetase: gltX (C3B56_00212).
D-Ribose 5-phosphate <=> 5-Phospho-alpha-D-ribose 1-diphosphate. ATP + D-Ribose 5-phosphate <=> AMP + 5-Phospho-alpha-D-ribose 1-diphosphate (R01049, EC 2.7.6.1). Catalysed by ribose-phosphate pyrophosphokinase: prs (C3B56_00284).
L-Serine <=> 5,10-Methylenetetrahydromethanopterin. L-Serine + 5,6,7,8-Tetrahydromethanopterin <=> 5,10-Methylenetetrahydromethanopterin + Glycine + H2O (R09099, EC 2.1.2.1). Catalysed by glycine hydroxymethyltransferase: glyA.
2-Phospho-D-glycerate <=> 3-Phospho-D-glycerate (R01518, EC 5.4.2.11). Catalysed by 2,3-bisphosphoglycerate-dependent phosphoglycerate mutase: gpmA (C3B56_00321).
L-Aspartate 4-semialdehyde <=> (2S,4S)-4-Hydroxy-2,3,4,5-tetrahydrodipicolinate. L-Aspartate 4-semialdehyde + Pyruvate <=> (2S,4S)-4-Hydroxy-2,3,4,5-tetrahydrodipicolinate + H2O (R10147, EC 4.3.3.7). Catalysed by 4-hydroxy-tetrahydrodipicolinate synthase: dapA (C3B56_00256).
beta-D-Glucose <=> beta-D-Glucose 6-phosphate. ATP + beta-D-Glucose <=> ADP + beta-D-Glucose 6-phosphate (R01600, EC 2.7.1.2). Catalysed by glucokinase: glk (C3B56_00215).
alpha-D-Glucose <=> alpha-D-Glucose 6-phosphate. ATP + alpha-D-Glucose <=> ADP + alpha-D-Glucose 6-phosphate (R01786, EC 2.7.1.2). Catalysed by glucokinase: glk.
L-Homoserine <=> O-Phospho-L-homoserine. ATP + L-Homoserine <=> ADP + O-Phospho-L-homoserine (R01771, EC 2.7.1.39). Catalysed by homoserine kinase: thrB (C3B56_00148).
O-Phospho-L-homoserine <=> L-Threonine. O-Phospho-L-homoserine + H2O <=> L-Threonine + Orthophosphate (R01466, EC 4.2.3.1). Catalysed by threonine synthase: thrC (C3B56_00147).
L-Homoserine <=> L-Aspartate 4-semialdehyde. L-Homoserine + NAD+ <=> L-Aspartate 4-semialdehyde + NADH + H+ (R01773, EC 1.1.1.3). Catalysed by bifunctional aspartokinase / homoserine dehydrogenase 1: thrA.
L-Homoserine <=> L-Aspartate 4-semialdehyde. L-Homoserine + NADP+ <=> L-Aspartate 4-semialdehyde + NADPH + H+ (R01775, EC 1.1.1.3). Catalysed by bifunctional aspartokinase / homoserine dehydrogenase 1: thrA.
N-Succinyl-LL-2,6-diaminoheptanedioate <=> LL-2,6-Diaminoheptanedioate. N-Succinyl-LL-2,6-diaminoheptanedioate + H2O <=> Succinate + LL-2,6-Diaminoheptanedioate (R02734, EC 3.5.1.18). Catalysed by succinyl-diaminopimelate desuccinylase: dapE (C3B56_00257).
LL-2,6-Diaminoheptanedioate <=> meso-2,6-Diaminoheptanedioate (R02735, EC 5.1.1.7). Catalysed by diaminopimelate epimerase: dapF (C3B56_00063).
meso-2,6-Diaminoheptanedioate <=> L-Lysine. meso-2,6-Diaminoheptanedioate <=> L-Lysine + CO2 (R00451, EC 4.1.1.20). Catalysed by diaminopimelate decarboxylase: lysA (C3B56_00166).
O-Phospho-L-serine <=> 3-Phosphonooxypyruvate. O-Phospho-L-serine + 2-Oxoglutarate <=> 3-Phosphonooxypyruvate + L-Glutamate (R04173, EC 2.6.1.52). Catalysed by phosphoserine aminotransferase: serC (C3B56_00036).
2,3,4,5-Tetrahydrodipicolinate <=> (2S,4S)-4-Hydroxy-2,3,4,5-tetrahydrodipicolinate. 2,3,4,5-Tetrahydrodipicolinate + NAD+ + H2O <=> (2S,4S)-4-Hydroxy-2,3,4,5-tetrahydrodipicolinate + NADH + H+ (R04198, EC 1.17.1.8). Catalysed by 4-hydroxy-tetrahydrodipicolinate reductase: dapB (C3B56_00141).
2,3,4,5-Tetrahydrodipicolinate <=> (2S,4S)-4-Hydroxy-2,3,4,5-tetrahydrodipicolinate. 2,3,4,5-Tetrahydrodipicolinate + NADP+ + H2O <=> (2S,4S)-4-Hydroxy-2,3,4,5-tetrahydrodipicolinate + NADPH + H+ (R04199, EC 1.17.1.8). Catalysed by 4-hydroxy-tetrahydrodipicolinate reductase: dapB.
2,3,4,5-Tetrahydrodipicolinate <=> N-Succinyl-2-L-amino-6-oxoheptanedioate. Succinyl-CoA + 2,3,4,5-Tetrahydrodipicolinate + H2O <=> CoA + N-Succinyl-2-L-amino-6-oxoheptanedioate (R04365, EC 2.3.1.117). Catalysed by 2,3,4,5-tetrahydropyridine-2,6-dicarboxylate N-succinyltransferase: dapD (C3B56_00042).

## Other genes on the map
fdx (C3B56_00251): ferredoxin, 2Fe-2S [K04755]
